KBase model GCF_001187845.1: Pantothenate and CoA biosynthesis
Organism: Octadecabacter temperatus
11 reactions and 8 genes.
The model file names no subsystems; reactions are grouped by the subsystem or pathway that their identifiers have in BiGG, VMH, KEGG or MetaCyc, so a group may be only a fragment of its pathway.

- CoA + apo-ACP <-> Adenosine 3-5-bisphosphate + ACP in the cytosol. CoA:apo-[acyl-carrier-protein] pantetheinephosphotransferase (EC 2.7.8.-, 2.7.8.7), encoded by OSB_RS01050.
- ATP + PAN <-> ADP + H+ + 4-phosphopantothenate in the cytosol. ATP:pantothenate 4'-phosphotransferase (EC 2.7.1.33), encoded by OSB_RS10100.
- CTP + L-Cysteine + 4-phosphopantothenate -> PPi + CMP + 2 H+ + (R)-4'-Phosphopantothenoyl-L-cysteine in the cytosol. (R)-4'-Phosphopantothenate:L-cysteine ligase (EC 6.3.2.5), encoded by OSB_RS02580.
- H+ + (R)-4'-Phosphopantothenoyl-L-cysteine -> CO2 + Phosphopantetheine in the cytosol. N-[(R)-4'-Phosphopantothenoyl]-L-cysteine carboxy-lyase (EC 4.1.1.36), encoded by OSB_RS02580.
- ATP + Phosphopantetheine <-> PPi + Dephospho-CoA in the cytosol. ATP:pantetheine-4'-phosphate adenylyltransferase (EC 2.7.7.3), encoded by OSB_RS08335.
- ATP + Dephospho-CoA -> ADP + CoA + H+ in the cytosol. ATP:dephospho-CoA 3'-phosphotransferase (EC 2.7.1.24), encoded by OSB_RS15780.
- ATP + L-Cysteine + 4-phosphopantothenate -> PPi + AMP + 2 H+ + (R)-4'-Phosphopantothenoyl-L-cysteine in the cytosol. (R)-4'-Phosphopantothenate:L-cysteine ligase (EC 6.3.2.5, 6.3.2.51), encoded by OSB_RS02580.
- NADP + Pantoate <-> NADPH + H+ + 2-Dehydropantoate in the cytosol. (R)-Pantoate:NADP+ 2-oxidoreductase (EC 1.1.1.169), encoded by OSB_RS04810.
- H2O + 3-Methyl-2-oxobutanoate + 5-10-Methylenetetrahydrofolate <-> Tetrahydrofolate + 2-Dehydropantoate in the cytosol. 5,10-Methylenetetrahydrofolate:3-methyl-2-oxobutanoate hydroxymethyltransferase (EC 2.1.2.11), encoded by OSB_RS03810.
- NADPH + H+ + ALCTT <-> NADP + 2,3-Dihydroxy-isovalerate in the cytosol. 2,3-Dihydroxy-3-methylbutanoate:NADP+ oxidoreductase (isomerizing) (EC 1.1.1.86), encoded by OSB_RS04810.
- 2,3-Dihydroxy-isovalerate -> H2O + 3-Methyl-2-oxobutanoate in the cytosol. 2,3-Dihydroxy-3-methylbutanoate hydro-lyase (EC 4.2.1.9), encoded by OSB_RS00610.

Genes: OSB_RS02580, OSB_RS00610, OSB_RS15780, OSB_RS08335, OSB_RS01050, OSB_RS10100, OSB_RS04810, OSB_RS03810